One subsystem of AGORA2 Bacteroides sp 4 1 36, a genome-scale metabolic model of Bacteroides sp 4 1 36, version 2.01: 14 reactions and 15 genes.

1. ATP phosphoribosyltransferase, EC 2.4.2.17
   ATP + 5-Phospho-alpha-D-ribose 1-diphosphate => Diphosphate + 1-(5-Phosphoribosyl)-ATP  (cytosol)
   Genes: 457393.3.3182_1.peg

2. phosphoribosyl-ATP pyrophosphatase, EC 3.6.1.31
   Water + 1-(5-Phosphoribosyl)-ATP => proton + Diphosphate + 1-(5-Phosphoribosyl)-AMP  (cytosol)
   Genes: 457393.3.2953_5_4.peg

3. phosphoribosyl-AMP cyclohydrolase, EC 3.5.4.19
   Water + 1-(5-Phosphoribosyl)-AMP => 1-(5-Phosphoribosyl)-5-[(5-phosphoribosylamino)methylideneamino]imidazole-4-carboxamide  (cytosol)
   Genes: 457393.3.2953_5_4.peg

4. 1-(5-phosphoribosyl)-5-[(5-phosphoribosylamino)methylideneamino)imidazole-4-carboxamide isomerase, EC 5.3.1.16
   1-(5-Phosphoribosyl)-5-[(5-phosphoribosylamino)methylideneamino]imidazole-4-carboxamide <=> 5-[(5-phospho-1-deoxyribulos-1-ylamino)methylideneamino]-1-(5-phosphoribosyl)imidazole-4-carboxamide  (cytosol)
   Genes: 457393.3.2955_6.peg

5. Imidazole-glycerol-3-phosphate synthase, EC 2.4.2.-
   L-glutamine + 5-[(5-phospho-1-deoxyribulos-1-ylamino)methylideneamino]-1-(5-phosphoribosyl)imidazole-4-carboxamide => 5-Amino-1-(5-Phospho-D-ribosyl)imidazole-4-carboxamide + D-erythro-1-(Imidazol-4-yl)glycerol 3-phosphate + L-glutamate + proton  (cytosol)
   Genes: 457393.3.2956_7.peg

6. imidazoleglycerol-phosphate dehydratase, EC 4.2.1.19
   D-erythro-1-(Imidazol-4-yl)glycerol 3-phosphate => Water + 3-(Imidazol-4-yl)-2-oxopropyl phosphate  (cytosol)
   Genes: 457393.3.3185_11_8.peg

7. Histidinol-phosphate aminotransferase (EC 2.6.1.9)
   2-Oxoglutarate + L-Histidinol phosphate <=> L-glutamate + 3-(Imidazol-4-yl)-2-oxopropyl phosphate  (cytosol)
   Genes: 457393.3.3184_9.peg or 457393.3.97_9.peg

8. histidinol-phosphatase, EC 3.1.3.15
   Water + L-Histidinol phosphate => L-Histidinol + hydrogenphosphate  (cytosol)
   Genes: 457393.3.1636_11.peg or 457393.3.3185_11_8.peg or 457393.3.3840_11.peg

9. histidinol dehydrogenase, EC 1.1.1.23
   Water + L-Histidinol + 2 Nicotinamide adenine dinucleotide => 3 proton + L-histidine + 2 Nicotinamide adenine dinucleotide - reduced  (cytosol)
   Genes: 457393.3.3183_15.peg

10. Histidase, EC 4.3.1.3
   L-histidine => Ammonium + Urocanate  (cytosol)
   Genes: 457393.3.peg.278

11. Urocanase, EC 4.2.1.49
   Water + Urocanate => 4-Imidazolone-5-propanoate  (cytosol)
   Genes: 457393.3.peg.407

12. Imidazolonepropionase, EC 3.5.2.7
   4-Imidazolone-5-propanoate + Water => N-Formimidoyl-L-glutamate + proton  (cytosol)
   Genes: 457393.3.peg.280 and 457393.3.peg.281

13. L-histidinol:NAD+ oxidoreductase
   L-Histidinol + Nicotinamide adenine dinucleotide <=> proton + L-Histidinal + Nicotinamide adenine dinucleotide - reduced  (cytosol)
   Genes: 457393.3.peg.3183

14. L-histidinal:NAD+ oxidoreductase
   Water + L-Histidinal + Nicotinamide adenine dinucleotide => 2 proton + L-histidine + Nicotinamide adenine dinucleotide - reduced  (cytosol)
   Genes: 457393.3.peg.3183

Genes: 457393.3.3182_1.peg, 457393.3.peg.278, 457393.3.3183_15.peg, 457393.3.peg.3183, 457393.3.1636_11.peg, 457393.3.3185_11_8.peg, 457393.3.3840_11.peg, 457393.3.3184_9.peg, 457393.3.97_9.peg, 457393.3.2956_7.peg, 457393.3.peg.280, 457393.3.peg.281, 457393.3.2953_5_4.peg, 457393.3.2955_6.peg, 457393.3.peg.407

Subsystem: Histidine metabolism